EMBL GEMs Vibrio genomosp F10 str ZF 129: genome-scale metabolic model of Vibrio genomosp F10 str ZF 129
Built automatically with CarveMe from the RefSeq genome (Machado et al. 2018, PMID 30192979).

The model has 1970 reactions, 1359 metabolites and 951 genes. Metabolites by compartment: cytosol 828, periplasm 293, extracellular space 238.
The model file names no subsystems; reactions are grouped by the subsystem or pathway that their identifiers have in BiGG, VMH, KEGG or MetaCyc, so a group may be only a fragment of its pathway.

Subsystems (reactions, genes):
- Exchange and demand reactions: 236, 0
- Transport, Outer Membrane Porin: 186, 8
- Transport, Inner Membrane: 163, 101
- Cofactor and Prosthetic Group Biosynthesis: 156, 146
- Glycerophospholipid metabolism: 150, 24
- Nucleotide Salvage Pathway: 125, 72
- Cell Envelope Biosynthesis: 101, 41
- Alternate Carbon Metabolism: 77, 71
- Transport: 71, 91
- Membrane Lipid Metabolism: 55, 28
- Inorganic Ion Transport and Metabolism: 46, 37
- Lipopolysaccharide Biosynthesis / Recycling: 42, 33
- Transport, extracellular: 39, 35
- Transport, Outer Membrane: 37, 16
- Arginine and proline metabolism: 30, 27
- Murein Recycling: 29, 26
- Oxidative Phosphorylation: 29, 47
- Purine and Pyrimidine Biosynthesis: 22, 23
- Glycolysis / Gluconeogenesis: 21, 31
- Tyrosine, Tryptophan, and Phenylalanine Metabolism: 20, 21
- Methionine Metabolism: 17, 16
- PHAs Metabolism: 16, 2
- Valine, leucine, and isoleucine metabolism: 16, 16
- Reactions with no subsystem: 15, 11
- Histidine metabolism: 14, 14
- Pentose phosphate pathway: 14, 11
- Citric Acid Cycle: 13, 19
- Threonine and Lysine Metabolism: 13, 19
- Pyruvate metabolism: 12, 15
- Cysteine Metabolism: 12, 28
- Folate Metabolism: 12, 8
- Murein Biosynthesis: 12, 7
- Nitrogen metabolism: 10, 9
- Alanine and Aspartate Metabolism: 10, 10
- Glycine and Serine Metabolism: 10, 16
- Fatty Acid Metabolism: 8, 6
- Tyrosine metabolism: 7, 4
- Anaplerotic Reactions: 7, 10
- Aromatic Compounds Degradation, B Ketoadipate pathway: 6, 1
- Lysine metabolism: 6, 3
- 4 hydroxyphenylacetate catabolism: 5, 2
- Galactose metabolism: 5, 1
- Vitamins and Cofactor Biosynthesis: 5, 3
- Glutamate metabolism: 5, 10
- Methylglyoxal Metabolism: 4, 7
- NAD Metabolism: 4, 2
- Amino Acid Metabolism: 3, 3
- Glycerolipid metabolism: 3, 4
- Sulfur metabolism: 3, 4
- Nucleotides: 3, 3
- Amino acids and related molecules: 3, 1
- Carbohydrates and related molecules: 3, 2
- Glycine, serine, alanine, and threonine metabolism: 3, 3
- Glyoxylate Metabolism: 3, 2
- Fatty acid synthesis: 3, 2
- TCA cycle: 2, 1
- Riboflavin metabolism: 2, 2
- Phosphate and sulfur: 2, 1
- Glyoxylate and dicarboxylate metabolism: 2, 3
- Biomass and maintenance functions: 2, 3
- Benzoate degradation: 1, 1
- Urea cycle and metabolism of amino groups: 1, 2
- Fatty Acid Degradation: 1, 1
- Propanoate metabolism: 1, 2
- Pyruvate Met: 1, 1
- IMP Biosynthesis: 1, 2
- Glycine, serine and threonine metabolism: 1, 1
- Alternate Carbon and Nitrogen source, Amines and Polyamines Metabolism: 1, 1
- Cellulose Metabolism: 1, 1
- Other Amino Acid Metabolism: 1, 3
- Pyrimidine metabolism: 1, 1
- Folate biosynthesis: 1, 1
- Tetrahydrobiopterin: 1, 1
- Fatty acid activation: 1, 1
- Energy Metabolism: 1, 0
- Membrane bioenergetics: 1, 1
- Central Metabolism: 1, 1
- Calvin cycle/Pentose phosphate pathway: 1, 1
- Glutathione metabolism: 1, 2
- Butanoate metabolism: 1, 1
- Lipids: 1, 2
- Fatty acid elongation: 1, 2
- Channel-type facilitator: 1, 6
- Laminarine Metabolism: 1, 1
- Polyprenyl Metabolism: 1, 1
- Inositol phosphate metabolism: 1, 0
- Other: 1, 0
- Nitrite metabolism: 1, 1
- Homogentisate Pathway: 1, 1
- Raffinose Metabolism: 1, 1
- Alternate Carbon source: 1, 1
- Pentose and glucuronate interconversions: 1, 0
- Alanine, aspartate and glutamate metabolism: 1, 1
- Oxidoreduction of electron transfer metabolites: 1, 1
- SUCC transport: 1, 1
- FUM transport: 1, 1
- Cofactor and Prosthetic Group Metabolism: 1, 3
- Thiamine metabolism: 1, 0
- Tryptophan metabolism: 1, 2
- Nucleotides and nucleic acids: 1, 0

Biomass reaction Biomass reaction: 0.000215957 10-Formyltetrahydrofolate + 0.497466 L-Alanine + 0.000215957 S-Adenosyl-L-methionine + 0.286451 L-Arginine + 0.233442 L-Asparagine + 0.233442 L-Aspartate + 52.4155 ATP + 0.00504062 Calcium + 0.00504062 Chloride + 0.000557809 Coenzyme A + 9.68419e-05 Co2+ + 0.129292 CTP + 0.000686609 Cu2+ + 0.0886878 L-Cysteine + 0.0253397 DATP + 0.0261638 DCTP + 0.0261638 DGTP + 0.0253397 DTTP + 0.000215957 Flavin adenine dinucleotide oxidized + 0.00650293 Fe2+ + 0.00756142 Fe3+ + 0.254849 L-Glutamine + 0.254849 L-Glutamate + 0.59329 Glycine + 0.208303 GTP + 47.0666 H2O + 0.0917461 L-Histidine + 0.281354 L-Isoleucine + 0.189029 Potassium + 0.436303 L-Leucine + 0.332324 L-Lysine + 0.148832 L-Methionine + 0.00840103 Magnesium + 0.000215957 5,10-Methylenetetrahydrofolate + 0.000669178 Mn2+ + 9.68419e-05 Menaquinol 8 + 0.00177318 Nicotinamide adenine dinucleotide + 0.000432883 Nicotinamide adenine dinucleotide phosphate + 0.179414 L-Phenylalanine + 0.214074 L-Proline + 0.000215957 Pyridoxal 5'-phosphate + 0.000215957 Riboflavin + 0.208977 L-Serine + 0.004201 Sulfate + 0.000215957 5,6,7,8-Tetrahydrofolate + 0.000215957 Thiamine diphosphate + 0.245675 L-Threonine + 0.0550478 L-Tryptophan + 0.133541 L-Tyrosine + 0.0968419 Undecaprenyl-diphospho-N-acetylmuramoyl-(N-acetylglucosamine)-L-ala-D-glu-meso-2,6-diaminopimeloyl-D-ala-D-ala + 0.139553 UTP + 0.409798 L-Valine + 0.000330231 Zinc => 52.2462 ADP + 52.2462 H+ + 52.242 Phosphate + 0.749462 Diphosphate